One subsystem of AGORA 1.03 Bradyrhizobium elkanii USDA 76, a genome-scale metabolic model of Bradyrhizobium elkanii USDA 76: 16 reactions and 19 genes.

1. Cytosine Deaminase, EC 3.5.4.1
   cytosine + H2O + H+ → Ammonium + uracil  (cytosol)
   Genes: g.32186.CDS.8533 or g.32186.CDS.8168 or g.32186.CDS.3310

2. Dihydropyrimidinase (5, 6-Dihydrouracil), EC 3.5.2.2
   5,6-dihydrouracil + H2O → N-carbamoyl-beta-alaninate + H+  (cytosol)
   Genes: g.32186.CDS.5069 or g.32186.CDS.1471 or g.32186.CDS.6493 or g.32186.CDS.3507 or g.32186.CDS.8558

3. B-Ureidopropionase, EC 3.5.1.6
   N-carbamoyl-beta-alaninate + H2O + 2 H+ → beta-alanine + CO2 + Ammonium  (cytosol)
   Genes: g.32186.CDS.7155 or g.32186.CDS.4069

4. Dihydropyrimidinase (Dihydrothymine), EC 3.5.2.2
   5,6-dihydrothymine + H2O → 3-Ureidoisobutyrate + H+  (cytosol)
   Genes: g.32186.CDS.1471 or g.32186.CDS.5069 or g.32186.CDS.3507 or g.32186.CDS.6493 or g.32186.CDS.8558

5. Beta-Ureidopropionase (D-3-Amino-Isobutanoate Forming)
   3-Ureidoisobutyrate + H2O + 2 H+ → D-3-Amino-isobutanoate + CO2 + Ammonium  (cytosol)
   Genes: g.32186.CDS.7155 or g.32186.CDS.4069

6. DUTP Diphosphatase, EC 3.6.1.-, 3.6.1.23, 3.6.1.9
   dUTP + H2O → dUMP + H+ + Diphosphate  (cytosol)
   Genes: g.32186.CDS.1187 or g.32186.CDS.1682

7. 5-Nucleotidase (dUMP), EC 3.1.3.5, 3.1.3.89
   dUMP + H2O → Deoxyuridine + phosphate  (cytosol)
   Genes: g.32186.CDS.3478 or g.32186.CDS.5065

8. 5-Methylcytosine aminohydrolase
   5-Methylcytosine + H2O + H+ → Ammonium + Thymine  (cytosol)
   Genes: g.32186.CDS.8168 or g.32186.CDS.3310 or g.32186.CDS.8533

9. Thymidine Phosphorylase, EC 2.4.2.2, 2.4.2.4
   phosphate + Thymidine ⇌ 2-Deoxy-D-ribose 1-phosphate + Thymine  (cytosol)
   Genes: g.32186.CDS.596

10. 5-Nucleotidase (dCMP), EC 3.1.3.5, 3.1.3.89
   dCMP + H2O → Deoxycytidine + phosphate  (cytosol)
   Genes: g.32186.CDS.3478

11. Deoxycytidine Deaminase, EC 3.5.4.5
   Deoxycytidine + H2O + H+ → Deoxyuridine + Ammonium  (cytosol)
   Genes: g.32186.CDS.6213 or g.32186.CDS.1882

12. 5-Nucleotidase (CMP), EC 3.1.3.5, 3.1.3.91
   CMP + H2O → Cytidine + phosphate  (cytosol)
   Genes: g.32186.CDS.3478

13. Cytidine Deaminase, EC 3.5.4.5
   Cytidine + H2O + H+ → Ammonium + Uridine  (cytosol)
   Genes: g.32186.CDS.6213 or g.32186.CDS.1882

14. 5-Nucleotidase (dTMP), EC 3.1.3.35, 3.1.3.5, 3.1.3.89
   dTMP + H2O → phosphate + Thymidine  (cytosol)
   Genes: g.32186.CDS.3478

15. P1,P4-Bis(5-nucleosyl)-tetraphosphate nucleotidohydrolase
   H2O + P1,P4-Bis(5-uridyl) tetraphosphate; UppppU ⇌ 2 H+ + UMP + UTP  (cytosol)
   Genes: g.32186.CDS.6892 or g.32186.CDS.1446

16. 5-Nucleotidase (UMP), EC 3.1.3.5
   H2O + UMP → phosphate + Uridine  (cytosol)
   Genes: g.32186.CDS.3478

Genes: g.32186.CDS.7155, g.32186.CDS.4069, g.32186.CDS.8533, g.32186.CDS.8168, g.32186.CDS.3310, g.32186.CDS.6213, g.32186.CDS.1882, g.32186.CDS.5069, g.32186.CDS.1471, g.32186.CDS.6493, g.32186.CDS.3507, g.32186.CDS.8558, g.32186.CDS.1187, g.32186.CDS.1682, g.32186.CDS.3478, g.32186.CDS.5065, g.32186.CDS.596, g.32186.CDS.6892, g.32186.CDS.1446

Subsystem: Pyrimidine catabolism